One subsystem of Path2Models BMID000000140844, a genome-scale metabolic model of Owenweeksia hongkongensis (strain DSM 17368 / JCM 12287 / NRRL B-23963): 3 reactions and 4 genes.
The model assigns no subsystems; reactions are grouped by the KEGG pathway of their KEGG reaction, so a group may be only a fragment of its pathway. Arrows are two-way because the pipeline did not curate directions.

- 3-methyl-2-oxobutanoate + L-glutamate ⇌ L-valine zwitterion + 2-oxoglutarate in the intracellular. L-Valine:2-oxoglutarate aminotransferase (EC 2.6.1.42, 2.6.1.6), encoded by Oweho_0623 or Oweho_3148 or Oweho_0867 or MetaCyc_GHWV_623_MONOMER.
- 2-oxoglutarate + L-isoleucine zwitterion ⇌ (S)-3-methyl-2-oxovalerate + L-glutamate in the intracellular. L-Isoleucine:2-oxoglutarate aminotransferase (EC 2.6.1.42, 2.6.1.67), encoded by Oweho_0623 or Oweho_3148 or Oweho_0867 or MetaCyc_GHWV_623_MONOMER.
- 4-methyl-2-oxopentanoate + L-glutamate ⇌ L-leucine zwitterion + 2-oxoglutarate in the intracellular. L-Leucine:2-oxoglutarate aminotransferase (EC 2.6.1.42, 2.6.1.6, 2.6.1.67), encoded by Oweho_0623 or Oweho_3148 or Oweho_0867 or MetaCyc_GHWV_623_MONOMER.

Subsystem: Glucosinolate biosynthesis